Cardiolipin Biosynthesis CL(i-13:0/i-14:0/i-20:0/i-14:0) (SMP0057799, PW058724)

Organism: Homo sapiens
Category: Disease

Description:
Cardiolipin (CL) is an important component of the inner mitochondrial membrane where it constitutes about 20% of the total lipid composition. It is essential for the optimal function of numerous enzymes that are involved in mitochondrial energy metabolism. (Wikipedia) Cardiolipin biosynthesis occurs mainly in the mitochondria, but there also exists an alternative synthesis route for CDP-diacylglycerol that takes place in the endoplasmic reticulum. This second route may supplement this pathway. All membrane-localized enzymes are coloured dark green in the image. First, dihydroxyacetone phosphate (or glycerone phosphate) from glycolysis is used by the cytosolic enzyme glycerol-3-phosphate dehydrogenase [NAD(+)] to synthesize sn-glycerol 3-phosphate. Second, the mitochondrial outer membrane enzyme glycerol-3-phosphate acyltransferase esterifies an acyl-group to the sn-1 position of sn-glycerol 3-phosphate to form 1-acyl-sn-glycerol 3-phosphate (lysophosphatidic acid or LPA). Third, the enzyme 1-acyl-sn-glycerol-3-phosphate acyltransferase converts LPA into phosphatidic acid (PA or 1,2-diacyl-sn-glycerol 3-phosphate) by esterifying an acyl-group to the sn-2 position of the glycerol backbone. PA is then transferred to the inner mitochondrial membrane to continue cardiolipin synthesis. Fourth, magnesium-dependent phosphatidate cytidylyltransferase catalyzes the conversion of PA into CDP-diacylglycerol. Fifth, CDP-diacylglycerol--glycerol-3-phosphate 3-phosphatidyltransferase synthesizes phosphatidylglycerophosphate (PGP). Sixth, phosphatidylglycerophosphatase and protein-tyrosine phosphatase dephosphorylates PGP to form phosphatidylglycerol (PG). Last, cardiolipin synthase catalyzes the synthesis of cardiolipin by transferring a phosphatidyl group from a second CDP-diacylglycerol to PG. It requires a divalent metal cation cofactor. Newly synthesized cardiolipins undergo remodeling, a process carried out by the enzyme tafazzin. A mutated tafazzin gene disrupts this post-synthetic remodeling and causes Barth syndrome (BTHS), an X-linked human disease (PMID: 16973164). BTHS patients seem to lack acyl specificity and consequently, many potential cardiolipin species can exist (PMID: 16226238).

Reactions and transport:
1. NADH + Dihydroxyacetone phosphate + Hydrogen Ion => NAD + Glycerol 3-phosphate; catalysed by Glycerol-3-phosphate dehydrogenase [NAD(+)], cytoplasmic (GPD1)
2. Isotridecanoyl-CoA + Glycerol 3-phosphate => Coenzyme A + LPA(i-13:0/0:0); catalysed by Glycerol-3-phosphate acyltransferase 1, mitochondrial (GPAM)
3. LPA(i-13:0/0:0) + Isotetradecanoyl-CoA => Coenzyme A + PA(i-13:0/i-14:0); catalysed by 1-acyl-sn-glycerol-3-phosphate acyltransferase epsilon (AGPAT5)
4. Cytidine triphosphate + PA(i-13:0/i-14:0) => CDP-DG(i-13:0/i-14:0) + Pyrophosphate; catalysed by Phosphatidate cytidylyltransferase 2 (CDS2); EC 2.7.7.41
5. CDP-DG(i-13:0/i-14:0) + Glycerol 3-phosphate => Cytidine monophosphate + PGP(i-13:0/i-14:0); catalysed by CDP-diacylglycerol--glycerol-3-phosphate 3-phosphatidyltransferase, mitochondrial (PGS1); EC 2.7.8.5
6. Water + PGP(i-13:0/i-14:0) => Phosphate + PG(i-13:0/i-14:0); catalysed by Phosphatidylglycerophosphatase and protein-tyrosine phosphatase 1 (PTPMT1)
7. CDP-DG(i-20:0/i-14:0) + PG(i-13:0/i-14:0) => Cytidine monophosphate + CL(i-13:0/i-14:0/i-20:0/i-14:0); catalysed by Cardiolipin synthase (CRLS1)

Linked pathways:
Glycolysis via Dihydroxyacetone phosphate

Proteins:
Phosphatidate cytidylyltransferase 2 (CDS2, O95674); Cardiolipin synthase (CRLS1, Q9UJA2); CDP-diacylglycerol--glycerol-3-phosphate 3-phosphatidyltransferase, mitochondrial (PGS1, Q32NB8); Glycerol-3-phosphate acyltransferase 1, mitochondrial (GPAM, Q9HCL2); Glycerol-3-phosphate dehydrogenase [NAD(+)], cytoplasmic (GPD1, P21695); Phosphatidylglycerophosphatase and protein-tyrosine phosphatase 1 (PTPMT1, Q8WUK0); 1-acyl-sn-glycerol-3-phosphate acyltransferase epsilon (AGPAT5, Q9NUQ2)

Metabolites:
CDP-DG(i-13:0/i-14:0); CDP-DG(i-20:0/i-14:0); CL(i-13:0/i-14:0/i-20:0/i-14:0); Coenzyme A; Cytidine monophosphate; Cytidine triphosphate; Dihydroxyacetone phosphate; Glycerol 3-phosphate; Hydrogen Ion; Isotetradecanoyl-CoA; Isotridecanoyl-CoA; LPA(i-13:0/0:0); NAD; NADH; PA(i-13:0/i-14:0); PG(i-13:0/i-14:0); PGP(i-13:0/i-14:0); Phosphate; Pyrophosphate; Water

References:
PMID 16678169, PMID 21173190, PMID 22409430, PMID 18238778, PMID 16460752, PMID 24549054, PMID 7772607, PMID 14702039, PMID 17974005